One subsystem of AAA028E20 (joshamilton/Hamilton_acI_2017), a genome-scale metabolic model of an organism or community that the file does not name: 5 reactions and 6 genes.
The model file names no subsystems; reactions are grouped by the subsystem or pathway that their identifiers have in BiGG, VMH, KEGG or MetaCyc, so a group may be only a fragment of its pathway.

1. O-Phospho-4-hydroxy-L-threonine phospho-lyase (adding water), EC 4.2.3.1
   4-(Phosphonooxy)-threonine → 4-Hydroxy-L-threonine  (cytosol)
   Genes: AAA028E20_CDS_1045

2. Pyridoxamine-5'-phosphate:oxygen oxidoreductase (deaminating), EC 1.4.3.5
   Pyridoxamine phosphate → Pyridoxal phosphate  (cytosol)
   Genes: AAA028E20_CDS_1758 or AAA028E20_CDS_1414

3. rxn05144
   Glyceraldehyde3-phosphate + D-Ribulose5-phosphate → Pyridoxal phosphate  (cytosol)
   Genes: AAA028E20_CDS_1246 or AAA028E20_CDS_1245

4. Pyridoxine 5-phosphate:oxygen oxidoreductase (deaminating), EC 1.4.3.5
   Pyridoxine phosphate → Pyridoxal phosphate  (cytosol)
   Genes: AAA028E20_CDS_1758 or AAA028E20_CDS_1414

5. O-Phospho-4-hydroxy-L-threonine:2-oxoglutarate aminotransferase, EC 2.6.1.52
   4-(Phosphonooxy)-threonine ⇌ 2-Oxo-3-hydroxy-4-phosphobutanoate  (cytosol)
   Genes: AAA028E20_CDS_1759

Genes: AAA028E20_CDS_1045, AAA028E20_CDS_1758, AAA028E20_CDS_1414, AAA028E20_CDS_1246, AAA028E20_CDS_1245, AAA028E20_CDS_1759

Subsystem: Vitamin B6 metabolism